One subsystem of agita_genomic (mishakula-group/Dechloromonas_agitata_GSM), a genome-scale metabolic model of an organism or community that the file does not name: 32 reactions and 9 genes.

1. ATP phosphohydrolase, EC 7.1.2.2, 3.6.3.14
   H2O-c0 + ATP-c0 -> Phosphate-c0 + H+-c0 + ADP-c0  (cytosol)
   Genes: (NZ_KI912532_1_1004629_1003229 and NZ_KI912532_1_1007083_1005554) or NZ_KI912532_1_1418424_1419413 or NZ_KI912532_1_297616_298392 or NZ_KI912532_1_2990090_2991106 or NZ_KI912532_1_694196_692751
   KEGG R00086; MetaNetX MNXR96131

2. UTP phosphohydrolase, EC 3.6.1.15
   H2O-c0 + UTP-c0 -> Phosphate-c0 + H+-c0 + UDP-c0  (cytosol)
   KEGG R00159; MetaNetX MNXR101933

3. Adenosine 5'-monophosphate phosphohydrolase, EC 3.1.3.5
   H2O-c0 + AMP-c0 -> Phosphate-c0 + Adenosine-c0  (cytosol)
   Genes: NZ_KI912532_1_2383182_2383916
   KEGG R00183; MetaNetX MNXR102037

4. GTP phosphohydrolase, EC 3.6.1.15
   H2O-c0 + GTP-c0 -> Phosphate-c0 + H+-c0 + GDP-c0  (cytosol)
   KEGG R00335; MetaNetX MNXR102043

5. Cytidine-5'-monophosphate phosphohydrolase, EC 3.1.3.5
   H2O-c0 + CMP-c0 -> Phosphate-c0 + Cytidine-c0  (cytosol)
   Genes: NZ_KI912532_1_2383182_2383916
   KEGG R00511; MetaNetX MNXR102034

6. UTP:ammonia ligase (ADP-forming), EC 6.3.4.2
   NH3-c0 + ATP-c0 + UTP-c0 -> Phosphate-c0 + 2 H+-c0 + ADP-c0 + CTP-c0  (cytosol)
   Genes: NZ_KI912532_1_2790435_2788810
   KEGG R00571; MetaNetX MNXR96944

7. CTP phosphohydrolase, EC 3.6.1.15
   H2O-c0 + CTP-c0 -> Phosphate-c0 + H+-c0 + CDP-c0  (cytosol)
   KEGG R00569; MetaNetX MNXR102045

8. UTP:L-glutamine amido-ligase (ADP-forming), EC 6.3.4.2
   H2O-c0 + ATP-c0 + L-Glutamine-c0 + UTP-c0 -> Phosphate-c0 + 2 H+-c0 + ADP-c0 + L-Glutamate-c0 + CTP-c0  (cytosol)
   Genes: NZ_KI912532_1_2790435_2788810
   KEGG R00573; MetaNetX MNXR96945

9. Thiamin diphosphate phosphohydrolase, EC 3.6.1.15
   H2O-c0 + TPP-c0 -> Phosphate-c0 + 2 H+-c0 + Thiamine phosphate-c0  (cytosol)
   KEGG R00615; MetaNetX MNXR104756

10. ITP phosphohydrolase, EC 3.6.1.15
   H2O-c0 + ITP-c0 -> Phosphate-c0 + H+-c0 + IDP-c0  (cytosol)
   KEGG R00719; MetaNetX MNXR100892

11. Uridine 5'-monophosphate phosphohydrolase, EC 3.1.3.5
   H2O-c0 + UMP-c0 -> Phosphate-c0 + Uridine-c0  (cytosol)
   Genes: NZ_KI912532_1_2383182_2383916
   KEGG R00963; MetaNetX MNXR102032

12. Inosine 5'-monophosphate phosphohydrolase, EC 3.1.3.5
   H2O-c0 + IMP-c0 -> Phosphate-c0 + Inosine-c0  (cytosol)
   Genes: NZ_KI912532_1_2383182_2383916
   KEGG R01126; MetaNetX MNXR102030

13. Guanosine 5'-monophosphate phosphohydrolase, EC 3.1.3.5
   H2O-c0 + GMP-c0 -> Phosphate-c0 + Guanosine-c0  (cytosol)
   Genes: NZ_KI912532_1_2383182_2383916
   KEGG R01227; MetaNetX MNXR100381

14. Thymidylate 5'-phosphohydrolase, EC 3.1.3.5
   H2O-c0 + dTMP-c0 -> Phosphate-c0 + Thymidine-c0  (cytosol)
   Genes: NZ_KI912532_1_2383182_2383916
   KEGG R01569; MetaNetX MNXR102035

15. 2'-Deoxyguanosine 5'-monophosphate phosphohydrolase, EC 3.1.3.5
   H2O-c0 + dGMP-c0 -> Phosphate-c0 + Deoxyguanosine-c0  (cytosol)
   Genes: NZ_KI912532_1_2383182_2383916
   KEGG R01968; MetaNetX MNXR102038

16. 2'-Deoxyadenosine 5'-monophosphate phosphohydrolase, EC 3.1.3.5
   H2O-c0 + dAMP-c0 -> Phosphate-c0 + Deoxyadenosine-c0  (cytosol)
   Genes: NZ_KI912532_1_2383182_2383916
   KEGG R02088; MetaNetX MNXR102036

17. 2'-Deoxyuridine 5'-monophosphate phosphohydrolase, EC 3.1.3.5
   H2O-c0 + dUMP-c0 -> Phosphate-c0 + Deoxyuridine-c0  (cytosol)
   Genes: NZ_KI912532_1_2383182_2383916
   KEGG R02102; MetaNetX MNXR102028

18. NTP phosphohydrolase, EC 3.6.1.15
   H2O-c0 + NTP -> Phosphate-c0 + H+-c0 + NDP  (cytosol)
   KEGG R02319; MetaNetX MNXR107440

19. Nicotinamide ribonucleotide phosphohydrolase, EC 3.1.3.5
   H2O-c0 + Nicotinamide ribonucleotide-c0 -> Phosphate-c0 + N-Ribosylnicotinamide-c0  (cytosol)
   Genes: NZ_KI912532_1_2383182_2383916
   KEGG R02323; MetaNetX MNXR101970

20. dUTP nucleotidohydrolase, EC 3.6.1.15
   H2O-c0 + dUTP-c0 -> Phosphate-c0 + H+-c0 + dUDP-c0  (cytosol)
   KEGG R02330; MetaNetX MNXR102047

21. Xanthosine 5'-phosphate phosphohydrolase, EC 3.1.3.5
   H2O-c0 + XMP-c0 -> Phosphate-c0 + Xanthosine-c0  (cytosol)
   Genes: NZ_KI912532_1_2383182_2383916
   KEGG R02719; MetaNetX MNXR102029

22. Nicotinate D-ribonucleotide phosphohydrolase, EC 3.1.3.5
   H2O-c0 + Nicotinate ribonucleotide-c0 -> Phosphate-c0 + Nicotinate D-ribonucleoside-c0  (cytosol)
   Genes: NZ_KI912532_1_2383182_2383916
   KEGG R03346; MetaNetX MNXR102027

23. 5'-ribonucleotide phosphohydrolase, EC 3.1.3.5
   H2O-c0 + 5'-Ribonucleotide -> Phosphate-c0 + H+-c0 + Ribonucleoside  (cytosol)
   Genes: NZ_KI912532_1_2383182_2383916
   KEGG R07297; MetaNetX MNXR110972

24. 5'-nucleotidase (dIMP), EC 3.1.3.5
   H2O-c0 + dIMP-c0 -> Phosphate-c0 + Deoxyinosine-c0  (cytosol)
   Genes: NZ_KI912532_1_2383182_2383916

25. nucleoside-triphosphatase (dITP), EC 3.6.1.15
   H2O-c0 + dITP-c0 -> Phosphate-c0 + H+-c0 + dIDP-c0  (cytosol)

26. RXN0-5074.c, EC 3.6.1.15
   H2O-c0 + XTP-c0 -> Phosphate-c0 + H+-c0 + XDP-c0  (cytosol)
   MetaNetX MNXR102041

27. nucleoside triphosphate phosphohydrolase, EC 3.6.1.15
   H2O-c0 + dGTP-c0 -> Phosphate-c0 + H+-c0 + dGDP-c0  (cytosol)
   MetaNetX MNXR102044

28. nucleoside triphosphate phosphohydrolase, EC 3.6.1.15
   H2O-c0 + dATP-c0 -> Phosphate-c0 + H+-c0 + dADP-c0  (cytosol)
   MetaNetX MNXR102042

29. nucleoside triphosphate phosphohydrolase, EC 3.6.1.15
   H2O-c0 + dCTP-c0 -> Phosphate-c0 + H+-c0 + dCDP-c0  (cytosol)
   MetaNetX MNXR102046

30. dCDP nucleotidohydrolase, EC 3.6.1.9, 3.6.1.12, 3.6.1.65
   H2O-c0 + dCDP-c0 -> Phosphate-c0 + 2 H+-c0 + dCMP-c0  (cytosol)
   Genes: NZ_KI912532_1_676148_675546
   KEGG R01667; MetaNetX MNXR101930

31. 2'-Deoxycytidine 5'-monophosphate phosphohydrolase, EC 3.1.3.5
   H2O-c0 + dCMP-c0 -> Phosphate-c0 + Deoxycytidine-c0  (cytosol)
   Genes: NZ_KI912532_1_2383182_2383916
   KEGG R01664; MetaNetX MNXR102033

32. NUCLEOSIDE-TRIPHOSPHATASE-RXN, EC 3.6.1.15
   H2O-c0 + TTP-c0 -> Phosphate-c0 + H+-c0 + dTDP-c0  (cytosol)

Subsystem: UTP and CTP dephosphorylation I